One subsystem of 2702.452 (emmamglass/bacterialvaginosis_interactions), a genome-scale metabolic model of Gardnerella vaginalis: 6 reactions and 4 genes.
The model file names no subsystems; reactions are grouped by the subsystem or pathway that their identifiers have in BiGG, VMH, KEGG or MetaCyc, so a group may be only a fragment of its pathway.
Gene identifiers with a prefix, such as vir:X953_15095, appear to be sequence matches in KEGG and can belong to other species.

1. Sulfatide sulfohydrolase, EC 3.1.6.1, 3.1.6.8
   Sulfatide + H2O <-> Cerebroside + Sulfate + H+  (cytosol)
   Genes: vir:X953_15095

2. Acylneuraminyl hydrolase, EC 3.2.1.18
   5-acetamido-3,5-dideoxy-D-glycero-beta-D-galacto-non-2-ulopyranosonate + Cerebroside <-> GM4 + H2O  (cytosol)
   Genes: bbp:BBPR_1794 or gvh:HMPREF9231_0063

3. R06099, EC 3.2.1.23
   LacCer + H2O <-> alpha-D-Galactose + Glucocerebroside  (cytosol)
   Genes: lrs:PX52LOC_03356

4. Sphinganine:NADP+ 3-oxidoreductase, EC 1.1.1.102
   Sphinganine + NADP <-> 3-Dehydrosphinganine + NADPH + H+  (cytosol)

5. Palmitoyl-CoA:L-serine C-palmitoyltransferase (decarboxylating), EC 2.3.1.50
   L-Serine + H+ + Palmitoyl-CoA <-> 3-Dehydrosphinganine + CoA + CO2  (cytosol)

6. ATP:sphinganine 1-phosphotransferase, EC 2.7.1.91
   Sphinganine + ATP <-> ADP + H+ + Sphinganine 1-phosphate  (cytosol)

Subsystem: Sphingolipid metabolism